Model Exported from COBRA Toolbox (emilpaulitz/PCM): photorespiration
Organism: an organism or community that the file does not name
7 reactions and 11 genes.

- H2O, water + Glycine + 5,10-Methylenetetrahydrofolate ⇌ Serine + 5,6,7,8-Tetrahydrofolate in the chloroplast. 5,10-Methylenetetrahydrofolate:glycine hydroxymethyltransferase (EC 2.1.2.1), encoded by lcl_OU466859.2_prot_CAH2053558.1_1805. Rhea 15481, 15482; KEGG R00945; MetaNetX MNXR188117.
- NAD+ + (R)-N6-dihydrolipoyl-L-lysyl-(protein) ⇌ NADH + H+, proton + (R)-N6-lipoyl-L-lysyl-[protein] in the chloroplast. dihydrolipoylprotein:NAD+ oxidoreductase (EC 1.8.1.4), encoded by lcl_OU466857.2_prot_CAH2038211.1_3070 and (lcl_OU466857.2_prot_CAH2035994.1_1653 or lcl_OU466859.2_prot_CAH2053482.1_1729) and (lcl_OU466857.2_prot_CAH2034948.1_1129 or lcl_OU466860.2_prot_CAH2059281.1_1130) and At4g33010. KEGG R03815; MetaNetX MNXR144967.
- Glycerate [chloroplast] ⇌ D-glycerate [cytosol] + photorespiration exchange constraint [chloroplast]. glycerate transporter, no gene assigned.
- Glycolate [chloroplast] ⇌ Glycolate [cytosol] + photorespiration exchange constraint [chloroplast]. glycolate transporter, no gene assigned.
- Adenosine 5-triphosphate + Glycerate → Adenosine 5-diphosphate + H+, proton + 3-Phosphoglycerate in the chloroplast. GCEA kinase (EC 2.7.1.31), encoded by lcl_OU466861.1_prot_CAH2067979.1_3093. Rhea 23516, 23517; KEGG R01514; MetaNetX MNXR100328.
- O2, oxygen + Ribulose 1,5-bisphosphate + 3 rubisco carboxylation/oxygenation constraint → 2 H+, proton + 3-Phosphoglycerate + 2-Phosphoglycolate in the chloroplast. RuBisCO (EC 4.1.1.39), encoded by ((lcl_OU466859.2_prot_CAH2052076.1_702 or rbcL_GeneID:32282155_ribulose) and lcl_OU466861.1_prot_CAH2065796.1_1886) or ((lcl_OU466859.2_prot_CAH2052076.1_702 or rbcL_GeneID:32282155_ribulose) and lcl_OU466861.1_prot_CAH2065796.1_1886) or ((lcl_OU466859.2_prot_CAH2052076.1_702 or rbcL_GeneID:32282155_ribulose) and lcl_OU466861.1_prot_CAH2065796.1_1886) or ((lcl_OU466859.2_prot_CAH2052076.1_702 or rbcL_GeneID:32282155_ribulose) and lcl_OU466861.1_prot_CAH2065796.1_1886). Rhea 36631, 36632; KEGG R03140; MetaNetX MNXR191183.
- H2O, water + 2-Phosphoglycolate → Orthophosphate + Glycolate in the chloroplast. 2-phosphoglycolate phosphohydrolase (EC 3.1.3.18), no gene assigned. Rhea 14369, 14370; KEGG R01334; MetaNetX MNXR102543.

Genes: lcl_OU466859.2_prot_CAH2053558.1_1805, lcl_OU466857.2_prot_CAH2038211.1_3070, lcl_OU466857.2_prot_CAH2035994.1_1653, lcl_OU466859.2_prot_CAH2053482.1_1729, lcl_OU466857.2_prot_CAH2034948.1_1129, lcl_OU466860.2_prot_CAH2059281.1_1130, At4g33010, lcl_OU466861.1_prot_CAH2067979.1_3093, lcl_OU466859.2_prot_CAH2052076.1_702, rbcL_GeneID:32282155_ribulose, lcl_OU466861.1_prot_CAH2065796.1_1886